# Metabolic pathways - Glycomyces sp. TRM65418 (part 4 of 7)
KEGG pathway gly01100
Organism: Glycomyces sp. TRM65418 (Prokaryotes > Bacteria > Actinomycetota > Glycomyces)
The steps and any description are KEGG's general ones. This genome's genes are matched to them by orthology.

[Phosphatidylethanolamine (PE) biosynthesis, PA => PS => PE (module M00093, partly present)]
3. Phosphatidylserine <=> Phosphatidylethanolamine. Phosphatidylserine <=> Phosphatidylethanolamine + CO2 (R02055, EC 4.1.1.65). Catalysed by phosphatidylserine decarboxylase: K3N28_11590.

[Guanine ribonucleotide degradation, GMP => Urate (module M00959, partly present)]
1. GMP <=> Guanosine. GMP + H2O <=> Guanosine + Orthophosphate (R01227, EC 3.1.3.5). Catalysed by 5'-nucleotidase: K3N28_11560; 5'-nucleotidase: K3N28_06690.
2. Guanosine <=> Guanine. Guanosine + Orthophosphate <=> Guanine + alpha-D-Ribose 1-phosphate (R02147, EC 2.4.2.1). Catalysed by purine-nucleoside phosphorylase: deoD.
3. Guanine <=> Xanthine. Reaction R01676. No gene is listed for this step.
4. Xanthine <=> Urate. Reaction R02103 or R02107. No gene is listed for this step.

[Grixazone biosynthesis, aspartate 4-semialdehyde => grixazone B (module M00905, partly present)]
1. L-Aspartate 4-semialdehyde <=> 2-Amino-4,5-dihydroxy-6-oxo-7-(phosphooxy)heptanoate. 2-Amino-4,5-dihydroxy-6-oxo-7-(phosphooxy)heptanoate <=> Glycerone phosphate + L-Aspartate 4-semialdehyde (R10673, EC 4.1.2.56). Catalysed by 2-amino-4,5-dihydroxy-6-oxo-7-(phosphooxy)heptanoate synthase: K3N28_00690.
2. 2-Amino-4,5-dihydroxy-6-oxo-7-(phosphooxy)heptanoate <=> 3-Amino-4-hydroxybenzoate. 2-Amino-4,5-dihydroxy-6-oxo-7-(phosphooxy)heptanoate <=> 3-Amino-4-hydroxybenzoate + Orthophosphate + 2 H2O (R10469, EC 4.1.99.20). Catalysed by 3-amino-4-hydroxybenzoic acid synthase: K3N28_00695.
3. 3-Amino-4-hydroxybenzoate <=> Grixazone B. Reaction R10720. No gene is listed for this step.

[Further reactions]
  Acetoacetyl-[acp] <=> (3R)-3-Hydroxybutanoyl-[acyl-carrier protein]. (3R)-3-Hydroxybutanoyl-[acyl-carrier protein] + NADP+ <=> Acetoacetyl-[acp] + NADPH + H+ (R04533, EC 1.1.1.100). Catalysed by 3-oxoacyl-[acyl-carrier protein] reductase: K3N28_07280, fabG (K3N28_08995), K3N28_20545.
  Butyryl-[acp] + Malonyl-[acyl-carrier protein] <=> 3-Oxohexanoyl-[acp]. Butyryl-[acp] + Malonyl-[acyl-carrier protein] <=> 3-Oxohexanoyl-[acp] + CO2 + Acyl-carrier protein (R04952, EC 2.3.1.179). Catalysed by 3-oxoacyl-[acyl-carrier-protein] synthase II: fabF.
  3-Oxohexanoyl-[acp] <=> (3R)-3-Hydroxyhexanoyl-[acyl-carrier protein]. (3R)-3-Hydroxyhexanoyl-[acyl-carrier protein] + NADP+ <=> 3-Oxohexanoyl-[acp] + NADPH + H+ (R04953, EC 1.1.1.100). Catalysed by 3-oxoacyl-[acyl-carrier protein] reductase: K3N28_07280, fabG, K3N28_20545.
  Hexanoyl-[acp] + Malonyl-[acyl-carrier protein] <=> 3-Oxooctanoyl-[acp]. Hexanoyl-[acp] + Malonyl-[acyl-carrier protein] <=> 3-Oxooctanoyl-[acp] + CO2 + Acyl-carrier protein (R04957, EC 2.3.1.179). Catalysed by 3-oxoacyl-[acyl-carrier-protein] synthase II: fabF.
  3-Oxooctanoyl-[acp] <=> (3R)-3-Hydroxyoctanoyl-[acyl-carrier protein]. (3R)-3-Hydroxyoctanoyl-[acyl-carrier protein] + NADP+ <=> 3-Oxooctanoyl-[acp] + NADPH + H+ (R04536, EC 1.1.1.100). Catalysed by 3-oxoacyl-[acyl-carrier protein] reductase: K3N28_07280, fabG, K3N28_20545.
  Octanoyl-[acp] + Malonyl-[acyl-carrier protein] <=> 3-Oxodecanoyl-[acp]. Octanoyl-[acp] + Malonyl-[acyl-carrier protein] <=> 3-Oxodecanoyl-[acp] + CO2 + Acyl-carrier protein (R04960, EC 2.3.1.179). Catalysed by 3-oxoacyl-[acyl-carrier-protein] synthase II: fabF.
  3-Oxodecanoyl-[acp] <=> (3R)-3-Hydroxydecanoyl-[acyl-carrier protein]. (3R)-3-Hydroxydecanoyl-[acyl-carrier protein] + NADP+ <=> 3-Oxodecanoyl-[acp] + NADPH (R04534, EC 1.1.1.100). Catalysed by 3-oxoacyl-[acyl-carrier protein] reductase: K3N28_07280, fabG, K3N28_20545.
  Decanoyl-[acp] + Malonyl-[acyl-carrier protein] <=> 3-Oxododecanoyl-[acp]. Decanoyl-[acp] + Malonyl-[acyl-carrier protein] <=> 3-Oxododecanoyl-[acp] + CO2 + Acyl-carrier protein (R04963, EC 2.3.1.179). Catalysed by 3-oxoacyl-[acyl-carrier-protein] synthase II: fabF.
  3-Oxododecanoyl-[acp] <=> (3R)-3-Hydroxydodecanoyl-[acyl-carrier protein]. (3R)-3-Hydroxydodecanoyl-[acyl-carrier protein] + NADP+ <=> 3-Oxododecanoyl-[acp] + NADPH + H+ (R04964, EC 1.1.1.100). Catalysed by 3-oxoacyl-[acyl-carrier protein] reductase: K3N28_07280, fabG, K3N28_20545.
  Dodecanoyl-[acyl-carrier protein] + Malonyl-[acyl-carrier protein] <=> 3-Oxotetradecanoyl-[acp]. Dodecanoyl-[acyl-carrier protein] + Malonyl-[acyl-carrier protein] <=> 3-Oxotetradecanoyl-[acp] + CO2 + Acyl-carrier protein (R04726, EC 2.3.1.179). Catalysed by 3-oxoacyl-[acyl-carrier-protein] synthase II: fabF.
  3-Oxotetradecanoyl-[acp] <=> (3R)-3-Hydroxytetradecanoyl-[acyl-carrier protein]. (3R)-3-Hydroxytetradecanoyl-[acyl-carrier protein] + NADP+ <=> 3-Oxotetradecanoyl-[acp] + NADPH + H+ (R04566, EC 1.1.1.100). Catalysed by 3-oxoacyl-[acyl-carrier protein] reductase: K3N28_07280, fabG, K3N28_20545.
  Tetradecanoyl-[acp] + Malonyl-[acyl-carrier protein] <=> 3-Oxohexadecanoyl-[acp]. Tetradecanoyl-[acp] + Malonyl-[acyl-carrier protein] <=> 3-Oxohexadecanoyl-[acp] + CO2 + Acyl-carrier protein (R04968, EC 2.3.1.179). Catalysed by 3-oxoacyl-[acyl-carrier-protein] synthase II: fabF.
  3-Oxohexadecanoyl-[acp] <=> (3R)-3-Hydroxypalmitoyl-[acyl-carrier protein]. (3R)-3-Hydroxypalmitoyl-[acyl-carrier protein] + NADP+ <=> 3-Oxohexadecanoyl-[acp] + NADPH + H+ (R04543, EC 1.1.1.100). Catalysed by 3-oxoacyl-[acyl-carrier protein] reductase: K3N28_07280, fabG, K3N28_20545.
  3-Oxopropanoate <=> 3-Hydroxypropanoate. 3-Hydroxypropanoate + NADP+ <=> 3-Oxopropanoate + NADPH + H+ (R09289, EC 1.1.1.-). Catalysed by 3-hydroxypropanoate dehydrogenase: K3N28_00645.
  Propanoyl-CoA <=> (S)-Methylmalonyl-CoA. ATP + Propanoyl-CoA + HCO3- <=> ADP + Orthophosphate + (S)-Methylmalonyl-CoA (R01859, EC 6.4.1.3). Catalysed by acetyl-CoA/propionyl-CoA/long-chain acyl-CoA carboxylase, biotin carboxylase, biotin carboxyl carrier protein: K3N28_06570; propionyl-CoA/long-chain acyl-CoA carboxylase carboxyl transferase subunit: K3N28_07545.
  (S)-Methylmalonyl-CoA <=> (R)-Methylmalonyl-CoA. (R)-Methylmalonyl-CoA <=> (S)-Methylmalonyl-CoA (R02765, EC 5.1.99.1). Catalysed by methylmalonyl-CoA/ethylmalonyl-CoA epimerase: mce (K3N28_21815).
  (R)-Methylmalonyl-CoA <=> Succinyl-CoA (R00833, EC 5.4.99.2). Catalysed by methylmalonyl-CoA mutase, N-terminal domain: K3N28_06520.
  Long-chain trans-2-enoyl-[acyl-carrier protein] => Long-chain acyl-[acyl-carrier protein]. Long-chain acyl-[acyl-carrier protein] + NAD+ <=> Long-chain trans-2-enoyl-[acyl-carrier protein] + NADH + H+ (R13261, EC 1.3.1.118). Catalysed by meromycolic acid enoyl-[acyl-carrier protein] reductase: fabI (K3N28_15275).
  Very-long-chain trans-2-enoyl-[acyl-carrier protein] => Very-long-chain acyl-[acyl-carrier protein]. Very-long-chain acyl-[acyl-carrier protein] + NAD+ <=> Very-long-chain trans-2-enoyl-[acyl-carrier protein] + NADH + H+ (R13265, EC 1.3.1.118). Catalysed by meromycolic acid enoyl-[acyl-carrier protein] reductase: fabI.
  Ultra-long-chain mono-unsaturated trans-2-enoyl-[acyl-carrier protein] <=> Ultra-long-chain mono-unsaturated acyl-[acyl-carrier protein]. Ultra-long-chain mono-unsaturated acyl-[acyl-carrier protein] + NAD+ <=> Ultra-long-chain mono-unsaturated trans-2-enoyl-[acyl-carrier protein] + NADH + H+ (R13269, EC 1.3.1.118). Catalysed by meromycolic acid enoyl-[acyl-carrier protein] reductase: fabI.
  Ultra-long-chain di-unsaturated trans-2-enoyl-[acyl-carrier protein] <=> Ultra-long-chain di-unsaturated acyl-[acyl-carrier protein]. Ultra-long-chain di-unsaturated acyl-[acyl-carrier protein] + NAD+ <=> Ultra-long-chain di-unsaturated trans-2-enoyl-[acyl-carrier protein] + NADH + H+ (R13273, EC 1.3.1.118). Catalysed by meromycolic acid enoyl-[acyl-carrier protein] reductase: fabI.
  3-Oxo-OPC8-CoA <=> OPC6-CoA. OPC6-CoA + Acetyl-CoA <=> CoA + 3-Oxo-OPC8-CoA (R07891, EC 2.3.1.16). Catalysed by acetyl-CoA acyltransferase: K3N28_17005, K3N28_17465.
  3-Oxo-OPC6-CoA <=> OPC4-CoA. OPC4-CoA + Acetyl-CoA <=> CoA + 3-Oxo-OPC6-CoA (R07895, EC 2.3.1.16). Catalysed by acetyl-CoA acyltransferase: K3N28_17005, K3N28_17465.
  3-Oxo-OPC4-CoA <=> (+)-7-Isojasmonic acid CoA. (+)-7-Isojasmonic acid CoA + Acetyl-CoA <=> CoA + 3-Oxo-OPC4-CoA (R07899, EC 2.3.1.16). Catalysed by acetyl-CoA acyltransferase: K3N28_17005, K3N28_17465.
  Phosphoenolpyruvate <=> Oxaloacetate. Orthophosphate + Oxaloacetate <=> H2O + Phosphoenolpyruvate + CO2 (R00345, EC 4.1.1.31). Catalysed by phosphoenolpyruvate carboxylase: ppc (K3N28_20560).
  (2S)-Ethylmalonyl-CoA <=> (2R)-Ethylmalonyl-CoA (R09979, EC 5.1.99.1). Catalysed by methylmalonyl-CoA/ethylmalonyl-CoA epimerase: mce.
  2-Oxoglutarate <=> L-Glutamate. L-Glutamate + NADP+ + H2O <=> 2-Oxoglutarate + Ammonia + NADPH + H+ (R00248, EC 1.4.1.13). Catalysed by glutamate synthase (NADPH) large chain: gltB (K3N28_01045); glutamate synthase (NADPH) small chain: K3N28_01040.
  D-Erythrose 4-phosphate + Glycerone phosphate <=> Sedoheptulose 1,7-bisphosphate. Sedoheptulose 1,7-bisphosphate <=> Glycerone phosphate + D-Erythrose 4-phosphate (R01829, EC 4.1.2.13). Catalysed by fructose-bisphosphate aldolase, class II: fbaA.
  S-Adenosylmethioninamine <=> 5'-Methylthioadenosine. S-Adenosylmethioninamine + Putrescine <=> 5'-Methylthioadenosine + Spermidine (R01920, EC 2.5.1.16). Catalysed by spermidine synthase: K3N28_02935.
  5'-Methylthioadenosine <=> S-Methyl-5-thio-D-ribose 1-phosphate. 5'-Methylthioadenosine + Orthophosphate <=> Adenine + S-Methyl-5-thio-D-ribose 1-phosphate (R01402, EC 2.4.2.28). Catalysed by 5'-methylthioadenosine phosphorylase: K3N28_02535.
  trans-Anhydromevalonate 5-phosphate <=> Isopentenyl phosphate. trans-Anhydromevalonate 5-phosphate <=> Isopentenyl phosphate + CO2 (R12895, EC 4.1.1.126). Catalysed by flavin prenyltransferase: K3N28_06640.
  Chorismate <=> 2-Amino-2-deoxyisochorismate. 2-Amino-2-deoxyisochorismate + L-Glutamate <=> Chorismate + L-Glutamine (R08956, EC 2.6.1.86). Catalysed by 2-amino-4-deoxychorismate synthase: K3N28_00675.
  2-Amino-2-deoxyisochorismate <=> (5S,6S)-6-Amino-5-hydroxycyclohexa-1,3-diene-1-carboxylate. 2-Amino-2-deoxyisochorismate + H2O <=> (5S,6S)-6-Amino-5-hydroxycyclohexa-1,3-diene-1-carboxylate + Pyruvate (R11463, EC 3.3.2.15). Catalysed by trans-2,3-dihydro-3-hydroxyanthranilic acid synthase: K3N28_00720.
  (5S,6S)-6-Amino-5-hydroxycyclohexa-1,3-diene-1-carboxylate <=> (1R,6S)-6-Amino-5-oxocyclohex-2-ene-1-carboxylate (R09707, EC 5.3.3.17). Catalysed by trans-2,3-dihydro-3-hydroxyanthranilate isomerase: K3N28_20535.
  Dolichyl phosphate D-mannose + [Protein]-L-serine <=> (Man)1 (Ser/Thr)1. Dolichyl phosphate D-mannose + [Protein]-L-serine <=> Dolichyl phosphate + G13027 (R07620, EC 2.4.1.109). Catalysed by dolichyl-phosphate-mannose-protein mannosyltransferase: K3N28_11985.
  5-Oxopentanoate <=> Glutarate. 5-Oxopentanoate + NAD+ + H2O <=> Glutarate + NADH + H+ (R02401, EC 1.2.1.20). Catalysed by succinate-semialdehyde dehydrogenase / glutarate-semialdehyde dehydrogenase: K3N28_22365.
  Glutaryl-CoA <=> Crotonoyl-CoA. Glutaryl-CoA + Electron-transferring flavoprotein <=> Crotonoyl-CoA + Reduced electron-transferring flavoprotein + CO2 (R02488, EC 1.3.8.6). Catalysed by glutaryl-CoA dehydrogenase: K3N28_09010.
  L-2-Aminoadipate <=> 2-Oxoadipate. L-2-Aminoadipate + 2-Oxoglutarate <=> 2-Oxoadipate + L-Glutamate (R01939, EC 2.6.1.39). Catalysed by 2-aminoadipate transaminase: K3N28_13660, K3N28_16995.
  D-Glycerate <=> 2-Phospho-D-glycerate. D-Glycerate + ATP <=> 2-Phospho-D-glycerate + ADP (R08572, EC 2.7.1.165). Catalysed by glycerate 2-kinase: K3N28_17260.
  Glycolate + Oxygen <=> Glyoxylate + Hydrogen peroxide (R00475, EC 1.1.3.15). Catalysed by glycolate dehydrogenase FAD-linked subunit: K3N28_13550.
  Glyoxylate + L-Glutamate <=> 2-Oxoglutarate + Glycine. Glycine + 2-Oxoglutarate <=> Glyoxylate + L-Glutamate (R00372, EC 2.6.1.-). Catalysed by 2-aminoadipate transaminase: K3N28_13660, K3N28_16995.
  Glyoxylate <=> Glycine. L-Alanine + Glyoxylate <=> Pyruvate + Glycine (R00369, EC 2.6.1.-). Catalysed by 2-aminoadipate transaminase: K3N28_13660, K3N28_16995.
  Malonyl-[acp] methyl ester <=> 3-Ketoglutaryl-[acp] methyl ester. Malonyl-[acp] methyl ester + Malonyl-[acyl-carrier protein] <=> 3-Ketoglutaryl-[acp] methyl ester + CO2 + Acyl-carrier protein (R10115, EC 2.3.1.179). Catalysed by 3-oxoacyl-[acyl-carrier-protein] synthase II: fabF.
  3-Ketoglutaryl-[acp] methyl ester <=> 3-Hydroxyglutaryl-[acp] methyl ester. 3-Ketoglutaryl-[acp] methyl ester + NADPH + H+ <=> 3-Hydroxyglutaryl-[acp] methyl ester + NADP+ (R10116, EC 1.1.1.100). Catalysed by 3-oxoacyl-[acyl-carrier protein] reductase: K3N28_07280, fabG, K3N28_20545.
  Glutaryl-[acp] methyl ester <=> 3-Ketopimeloyl-[acp] methyl ester. Glutaryl-[acp] methyl ester + Malonyl-[acyl-carrier protein] <=> 3-Ketopimeloyl-[acp] methyl ester + CO2 + Acyl-carrier protein (R10119, EC 2.3.1.179). Catalysed by 3-oxoacyl-[acyl-carrier-protein] synthase II: fabF.
  3-Ketopimeloyl-[acp] methyl ester <=> 3-Hydroxypimeloyl-[acp] methyl ester. 3-Ketopimeloyl-[acp] methyl ester + NADPH + H+ <=> 3-Hydroxypimeloyl-[acp] methyl ester + NADP+ (R10120, EC 1.1.1.100). Catalysed by 3-oxoacyl-[acyl-carrier protein] reductase: K3N28_07280, fabG, K3N28_20545.
  Demethylmenaquinol <=> Menaquinol. Demethylmenaquinol + S-Adenosyl-L-methionine <=> Menaquinol + S-Adenosyl-L-homocysteine (R09736, EC 2.1.1.163). Catalysed by demethylmenaquinone methyltransferase / 2-methoxy-6-polyprenyl-1,4-benzoquinol methylase: K3N28_11130.
  Xylitol <=> D-Xylulose. Xylitol + NAD+ <=> D-Xylulose + NADH + H+ (R01896, EC 1.1.1.14). Catalysed by L-iditol 2-dehydrogenase: K3N28_15575.
  D-Xylulose <=> D-Xylulose 5-phosphate. ATP + D-Xylulose <=> ADP + D-Xylulose 5-phosphate (R01639, EC 2.7.1.17). Catalysed by xylulokinase: xylB (K3N28_20510).
  trans-Cinnamate <=> cis-3-(3-Carboxyethenyl)-3,5-cyclohexadiene-1,2-diol. trans-Cinnamate + Oxygen + NADH + H+ <=> cis-3-(3-Carboxyethenyl)-3,5-cyclohexadiene-1,2-diol + NAD+ (R06783, EC 1.14.12.19). Catalysed by 3-phenylpropionate/trans-cinnamate dioxygenase ferredoxin component: K3N28_14825.
  (GlcA)2 (GlcNAc)1 (S)1 <=> (GlcA)1 (GlcNAc)1 (S)1. G13040 + H2O <=> G09660 + D-Glucuronate (R07818, EC 3.2.1.31). Catalysed by beta-glucuronidase: K3N28_15215.
  Phenylacetyl-CoA <=> 2-(1,2-Epoxy-1,2-dihydrophenyl)acetyl-CoA. Phenylacetyl-CoA + Oxygen + NADPH + H+ <=> 2-(1,2-Epoxy-1,2-dihydrophenyl)acetyl-CoA + H2O + NADP+ (R09838, EC 1.14.13.149). Catalysed by ring-1,2-phenylacetyl-CoA epoxidase subunit PaaE: K3N28_06365.
  (3S)-3-Hydroxyadipyl-CoA <=> 3-Oxoadipyl-CoA. (3S)-3-Hydroxyadipyl-CoA + NAD+ <=> 3-Oxoadipyl-CoA + NADH + H+ (R06941, EC 1.1.1.157). Catalysed by 3-hydroxybutyryl-CoA dehydrogenase: K3N28_11660.
  3-Oxoadipyl-CoA <=> Succinyl-CoA. Succinyl-CoA + Acetyl-CoA <=> CoA + 3-Oxoadipyl-CoA (R00829, EC 2.3.1.16). Catalysed by acetyl-CoA acyltransferase: K3N28_17005, K3N28_17465.
  GDP-mannose <=> GDP-L-galactose (R00889, EC 5.1.3.18). Catalysed by GDP-D-mannose 3', 5'-epimerase: K3N28_02750.
  L-Galactose <=> L-Galactono-1,4-lactone. L-Galactose + NAD+ <=> L-Galactono-1,4-lactone + NADH + H+ (R07675, EC 1.1.1.122). Catalysed by D-threo-aldose 1-dehydrogenase: K3N28_07290, K3N28_13335.
  Oxaloacetate <=> L-Aspartate. L-Aspartate + 2-Oxoglutarate <=> Oxaloacetate + L-Glutamate (R00355, EC 2.6.1.1). Catalysed by aspartate aminotransferase: K3N28_04305.
  N-Acetyl-L-citrulline <=> L-Citrulline. N-Acetyl-L-citrulline + H2O <=> Acetate + L-Citrulline (R09107, EC 3.5.1.16). Catalysed by acetylornithine deacetylase: K3N28_10275.
  Anthraniloyl-CoA <=> 2-Methylquinolin-4-ol. Anthraniloyl-CoA + 2 Malonyl-CoA <=> 2-Methylquinolin-4-ol + 3 CO2 + 3 CoA (R12049, EC 2.3.1.-). Catalysed by acyl carrier protein: K3N28_02655.
  Indoleglycerol phosphate <=> Indole. Indoleglycerol phosphate <=> Indole + D-Glyceraldehyde 3-phosphate (R02340, EC 4.2.1.20). Catalysed by tryptophan synthase alpha chain: trpA; tryptophan synthase beta chain: trpB.
  Acetate <=> Acetyl-CoA. ATP + Acetate + CoA <=> AMP + Diphosphate + Acetyl-CoA (R00235, EC 6.2.1.1). Catalysed by acetyl-CoA synthetase: acs (K3N28_06320).
  5,10-Methylenetetrahydrofolate <=> 5-Methyltetrahydrofolate. 5-Methyltetrahydrofolate + NAD+ <=> 5,10-Methylenetetrahydrofolate + NADH + H+ (R07168, EC 1.5.1.54). Catalysed by methylenetetrahydrofolate reductase (NADH): metF (K3N28_14510).
  2-Oxo-3-hydroxy-4-phosphobutanoate <=> O-Phospho-4-hydroxy-L-threonine. O-Phospho-4-hydroxy-L-threonine + 2-Oxoglutarate <=> 2-Oxo-3-hydroxy-4-phosphobutanoate + L-Glutamate (R05085, EC 2.6.1.52). Catalysed by phosphoserine aminotransferase: serC.
  O-Phospho-L-serine <=> N-[(2S)-2-Amino-2-carboxyethyl]-L-glutamate. O-Phospho-L-serine + L-Glutamate <=> N-[(2S)-2-Amino-2-carboxyethyl]-L-glutamate + Orthophosphate (R11705, EC 2.5.1.140). Catalysed by N-(2-amino-2-carboxyethyl)-L-glutamate synthase: sbnA (K3N28_00620).
  2-[(L-Alanin-3-ylcarbamoyl)methyl]-2-hydroxybutanedioate <=> 2-[(2-Aminoethylcarbamoyl)methyl]-2-hydroxybutanedioate. 2-[(L-Alanin-3-ylcarbamoyl)methyl]-2-hydroxybutanedioate <=> 2-[(2-Aminoethylcarbamoyl)methyl]-2-hydroxybutanedioate + CO2 (R12309, EC 4.1.1.117). Catalysed by 2-[(L-alanin-3-ylcarbamoyl)methyl]-2-hydroxybutanedioate decarboxylase: K3N28_09085.
  Thiamin monophosphate <=> Thiamine. Thiamin monophosphate + H2O <=> Thiamine + Orthophosphate (R02135, EC 3.1.3.100). Catalysed by ribosome biogenesis GTPase / thiamine phosphate phosphatase: rsgA (K3N28_03910).
  2-trans,6-trans-Farnesal <=> Farnesoic acid. 2-trans,6-trans-Farnesal + NAD+ + H2O <=> Farnesoic acid + NADH + H+ (R08146, EC 1.2.1.3). Catalysed by aldehyde dehydrogenase (NAD+): K3N28_06495, K3N28_16045.
  3-Ureidopropionate <=> beta-Alanine. 3-Ureidopropionate + H2O <=> beta-Alanine + CO2 + Ammonia (R00905, EC 3.5.1.6). Catalysed by beta-ureidopropionase / N-carbamoyl-L-amino-acid hydrolase: K3N28_20875.
  (R)-3-Ureidoisobutyrate <=> (R)-3-Amino-2-methylpropanoate. (R)-3-Ureidoisobutyrate + H2O <=> (R)-3-Amino-2-methylpropanoate + CO2 + Ammonia (R04666, EC 3.5.1.6). Catalysed by beta-ureidopropionase / N-carbamoyl-L-amino-acid hydrolase: K3N28_20875.
  L-Threonine <=> 2-Oxobutanoate. L-Threonine <=> 2-Oxobutanoate + Ammonia (R00996, EC 4.3.1.19). Catalysed by threonine dehydratase: ilvA (K3N28_21870).
  (Gal)1 (GlcNAc)2 (S)1 <=> (Gal)1 (GlcNAc)1 (S)1. G13074 + H2O <=> G01391 + N-Acetyl-D-glucosamine (R07809, EC 3.2.1.52). Catalysed by hexosaminidase: K3N28_16190.
  (Gal)1 (GlcNAc)2 (S)2 <=> (Gal)1 (GlcNAc)1 (S)1. G13073 + H2O <=> G01391 + N-Acetyl-D-glucosamine 6-sulfate (R07810, EC 3.2.1.52). Catalysed by hexosaminidase: K3N28_16190.
  Very-long-chain acyl-CoA <=> Very-long-chain alpha-carboxyacyl-CoA. ATP + Very-long-chain acyl-CoA + HCO3- <=> ADP + Orthophosphate + Very-long-chain alpha-carboxyacyl-CoA (R13256, EC 6.4.1.-). Catalysed by acetyl-CoA/propionyl-CoA/long-chain acyl-CoA carboxylase, biotin carboxylase, biotin carboxyl carrier protein: K3N28_06570; propionyl-CoA/long-chain acyl-CoA carboxylase carboxyl transferase subunit: K3N28_07545.
  (2R)-3-Sulfolactate <=> 3-Sulfopyruvate. (2R)-3-Sulfolactate + NAD+ <=> 3-Sulfopyruvate + NADH + H+ (R07136, EC 1.1.1.37). Catalysed by malate dehydrogenase: mdh.
  L-Arginine <=> L-Ornithine + Urea. L-Arginine + H2O <=> L-Ornithine + Urea (R00551, EC 3.5.3.1). Catalysed by arginase: K3N28_02960, K3N28_16375.
  L-2-Aminoadipate <=> LysW-gamma-L-alpha-aminoadipate. L-2-Aminoadipate + alpha-Aminoadipate carrier protein LysW + ATP <=> LysW-gamma-L-alpha-aminoadipate + ADP + Orthophosphate (R09775, EC 6.3.2.43). Catalysed by [lysine-biosynthesis-protein LysW]---L-2-aminoadipate ligase: K3N28_10255.
  3-Oxopropanoate <=> Acetyl-CoA. 3-Oxopropanoate + CoA + NAD+ <=> Acetyl-CoA + CO2 + NADH + H+ (R00705, EC 1.2.1.18, 1.2.1.27). Catalysed by malonate-semialdehyde dehydrogenase (acetylating) / methylmalonate-semialdehyde dehydrogenase: K3N28_22160.
  3-Oxopropanoate <=> Acetyl-CoA. 3-Oxopropanoate + CoA + NADP+ <=> Acetyl-CoA + CO2 + NADPH + H+ (R00706, EC 1.2.1.18). Catalysed by malonate-semialdehyde dehydrogenase (acetylating) / methylmalonate-semialdehyde dehydrogenase: K3N28_22160.
  L-Ribulose 5-phosphate <=> D-Xylulose 5-phosphate (R05850, EC 5.1.3.4). Catalysed by L-ribulose-5-phosphate 4-epimerase: K3N28_02995.
  D-Galacturonate <=> D-Tagaturonate (R01983, EC 5.3.1.12). Catalysed by glucuronate isomerase: uxaC.
  GTP <=> (8S)-3',8-Cyclo-7,8-dihydroguanosine 5'-triphosphate. GTP + S-Adenosyl-L-methionine + Reduced acceptor <=> (8S)-3',8-Cyclo-7,8-dihydroguanosine 5'-triphosphate + 5'-Deoxyadenosine + L-Methionine + Acceptor (R09394, EC 4.1.99.22). Catalysed by GTP 3',8-cyclase: moaA (K3N28_16875).
  (8S)-3',8-Cyclo-7,8-dihydroguanosine 5'-triphosphate <=> Precursor Z. (8S)-3',8-Cyclo-7,8-dihydroguanosine 5'-triphosphate + H2O <=> Precursor Z + Diphosphate (R11372, EC 4.6.1.17). Catalysed by cyclic pyranopterin monophosphate synthase: moaC (K3N28_12530).
  Adenylated molybdopterin <=> Molybdoenzyme molybdenum cofactor. Adenylated molybdopterin + Molybdate <=> Molybdoenzyme molybdenum cofactor + AMP + H2O (R09735, EC 2.10.1.1). Catalysed by molybdopterin molybdotransferase: K3N28_12540.
  L-Serine <=> Pyruvate. L-Serine <=> Pyruvate + Ammonia (R00220, EC 4.3.1.19). Catalysed by threonine dehydratase: ilvA.
  3-Aminopropanal <=> beta-Alanine. 3-Aminopropanal + NAD+ + H2O <=> beta-Alanine + NADH + H+ (R00904, EC 1.2.1.3). Catalysed by aldehyde dehydrogenase (NAD+): K3N28_06495, K3N28_16045.
  8-Amino-7-(carboxyamino)nonanoate <=> Dethiobiotin. 8-Amino-7-(carboxyamino)nonanoate + ATP <=> Dethiobiotin + ADP + Orthophosphate (R12934, EC 6.3.3.3). Catalysed by dethiobiotin synthetase: bioD.
  dTDP-glucose <=> dTDP-4-oxo-6-deoxy-D-glucose. dTDP-glucose <=> dTDP-4-oxo-6-deoxy-D-glucose + H2O (R06513, EC 4.2.1.46). Catalysed by dTDP-glucose 4,6-dehydratase: K3N28_23030.
  UDP-N-acetyl-alpha-D-glucosamine <=> UDP-N-acetyl-2-amino-2-deoxy-D-glucuronate. UDP-N-acetyl-alpha-D-glucosamine + 2 NAD+ + H2O <=> UDP-N-acetyl-2-amino-2-deoxy-D-glucuronate + 2 NADH + 2 H+ (R00421, EC 1.1.1.136). Catalysed by UDP-N-acetyl-D-glucosamine dehydrogenase: K3N28_06590.
  UDP-2-acetamido-3-amino-2,3-dideoxy-alpha-D-glucuronate <=> UDP-2,3-diacetamido-2,3-dideoxy-alpha-D-glucuronate. Acetyl-CoA + UDP-2-acetamido-3-amino-2,3-dideoxy-alpha-D-glucuronate <=> CoA + UDP-2,3-diacetamido-2,3-dideoxy-alpha-D-glucuronate (R10100, EC 2.3.1.201). Catalysed by UDP-2-acetamido-3-amino-2,3-dideoxy-glucuronate N-acetyltransferase: K3N28_06790.
  GDP-mannose <=> GDP-4-dehydro-6-deoxy-D-mannose. GDP-mannose <=> GDP-4-dehydro-6-deoxy-D-mannose + H2O (R00888, EC 4.2.1.47). Catalysed by GDPmannose 4,6-dehydratase: gmd (K3N28_01260).
  1D-myo-Inositol 3-phosphate <=> myo-Inositol. 1D-myo-Inositol 3-phosphate + H2O <=> myo-Inositol + Orthophosphate (R01187, EC 3.1.3.25). Catalysed by myo-inositol-1(or 4)-monophosphatase: K3N28_00870.
  N4-Acetylaminobutanal <=> 4-Acetamidobutanoate. N4-Acetylaminobutanal + NAD+ + H2O <=> 4-Acetamidobutanoate + NADH + H+ (R05050, EC 1.2.1.3). Catalysed by aldehyde dehydrogenase (NAD+): K3N28_06495, K3N28_16045.
  1-Acyl-sn-glycerol 3-phosphate <=> Phosphatidate. Phosphatidate + CoA <=> 1-Acyl-sn-glycerol 3-phosphate + Acyl-CoA (R02241, EC 2.3.1.51). Catalysed by 1-acyl-sn-glycerol-3-phosphate acyltransferase: K3N28_03300, K3N28_13585.
  cis-4-Hydroxy-D-proline <=> 1-Pyrroline-4-hydroxy-2-carboxylate. cis-4-Hydroxy-D-proline + Acceptor <=> 1-Pyrroline-4-hydroxy-2-carboxylate + Reduced acceptor (R11428, EC 1.5.99.-). Catalysed by D-hydroxyproline dehydrogenase subunit alpha: K3N28_19570.
  2,5-Dioxopentanoate <=> 2-Oxoglutarate. 2,5-Dioxopentanoate + NADP+ + H2O <=> 2-Oxoglutarate + NADPH + H+ (R00264, EC 1.2.1.3). Catalysed by aldehyde dehydrogenase (NAD+): K3N28_06495, K3N28_16045.
  Sedoheptulose 7-phosphate <=> D-glycero-alpha-D-manno-Heptose 7-phosphate (R09769, EC 5.3.1.28). Catalysed by D-sedoheptulose 7-phosphate isomerase: K3N28_02065.
  Prephenate <=> 3-(4-Hydroxyphenyl)pyruvate. Prephenate + NAD+ <=> 3-(4-Hydroxyphenyl)pyruvate + CO2 + NADH + H+ (R01728, EC 1.3.1.12). Catalysed by prephenate dehydrogenase: K3N28_12395.
  Succinate semialdehyde <=> Succinate. Succinate semialdehyde + NAD+ + H2O <=> Succinate + NADH + H+ (R00713, EC 1.2.1.16). Catalysed by succinate-semialdehyde dehydrogenase / glutarate-semialdehyde dehydrogenase: K3N28_22365.
  Succinate semialdehyde <=> Succinate. Succinate semialdehyde + NADP+ + H2O <=> Succinate + NADPH + H+ (R00714, EC 1.2.1.16, 1.2.1.79). Catalysed by succinate-semialdehyde dehydrogenase / glutarate-semialdehyde dehydrogenase: K3N28_22365.
  Pectin <=> Pectate. Pectin + n H2O <=> n Methanol + Pectate (R02362, EC 3.1.1.11). Catalysed by pectinesterase: K3N28_17765.
  N5-Citryl-D-ornithine + Citrate <=> Staphyloferrin A. N5-Citryl-D-ornithine + Citrate + ATP <=> Staphyloferrin A + AMP + Diphosphate (R12354, EC 6.3.2.57). Catalysed by staphyloferrin A synthase: K3N28_09090.
  L-Arogenate <=> L-Phenylalanine. L-Arogenate <=> L-Phenylalanine + H2O + CO2 (R00691, EC 4.2.1.51). Catalysed by prephenate dehydratase: pheA.
  O-Acetyl-L-serine + Hydrogen sulfide <=> L-Cysteine. O-Acetyl-L-serine + Hydrogen sulfide <=> L-Cysteine + Acetate (R00897, EC 2.5.1.47). Catalysed by cysteine synthase: K3N28_15615.
  Hexadecanoic acid <=> Palmitoyl-CoA. ATP + Hexadecanoic acid + CoA <=> AMP + Palmitoyl-CoA + Diphosphate (R01280, EC 6.2.1.3). Catalysed by long-chain-fatty-acid---CoA ligase: K3N28_03385, K3N28_09020, K3N28_21390.
  Ubiquinone + NADH + H+ => Ubiquinol + NAD+. Ubiquinone + NADH + H+ + 4 H+ <=> Ubiquinol + NAD+ + 4 H+ (R11945, EC 7.1.1.2). Catalysed by NADH-quinone oxidoreductase subunit A: K3N28_11155, K3N28_11275; NADH-quinone oxidoreductase subunit B: K3N28_11160, K3N28_11280; NADH-quinone oxidoreductase subunit C: K3N28_11165; NADH-quinone oxidoreductase subunit D: K3N28_11170, K3N28_12825; NADH-quinone oxidoreductase subunit E: nuoE (K3N28_11175); NADH-quinone oxidoreductase subunit F: nuoF (K3N28_11180); NADH-quinone oxidoreductase subunit G: K3N28_11185; NADH-quinone oxidoreductase subunit H: nuoH (K3N28_11190), K3N28_11290; NADH-quinone oxidoreductase subunit I: nuoI (K3N28_11195), K3N28_11805; NADH-quinone oxidoreductase subunit J: K3N28_11200, K3N28_11810; NADH-quinone oxidoreductase subunit K: nuoK (K3N28_06880), nuoK (K3N28_11205); NADH-quinone oxidoreductase subunit L: K3N28_06875, nuoL (K3N28_11210); NADH-quinone oxidoreductase subunit M: K3N28_06870, K3N28_11215; NADH-quinone oxidoreductase subunit N: K3N28_06865, nuoN (K3N28_11220).
  D-Ribose 5-phosphate <=> 5-Phospho-alpha-D-ribose 1-diphosphate. ATP + D-Ribose 5-phosphate <=> AMP + 5-Phospho-alpha-D-ribose 1-diphosphate (R01049, EC 2.7.6.1). Catalysed by ribose-phosphate pyrophosphokinase: K3N28_18155.
  D-Ribose 5-phosphate + D-Glyceraldehyde 3-phosphate + L-Glutamine <=> Pyridoxal phosphate. D-Ribose 5-phosphate + D-Glyceraldehyde 3-phosphate + L-Glutamine <=> Pyridoxal phosphate + L-Glutamate + 3 H2O + Orthophosphate (R10089, EC 4.3.3.6). Catalysed by pyridoxal 5'-phosphate synthase pdxS subunit: pdxS (K3N28_01200); pyridoxal 5'-phosphate synthase pdxT subunit: pdxT (K3N28_01175).
  2-Oxoadipate <=> Glutaryl-CoA. 2-Oxoadipate + CoA + NAD+ <=> Glutaryl-CoA + CO2 + NADH + H+ (R01933, EC 1.2.1.-). Catalysed by dihydrolipoyl dehydrogenase: lpdA.
  Malonyl-[acyl-carrier protein] + Hexadecanoyl-[acp] <=> 3-Oxostearoyl-[acp]. Hexadecanoyl-[acp] + Malonyl-[acyl-carrier protein] <=> 3-Oxostearoyl-[acp] + Acyl-carrier protein + CO2 (R07762, EC 2.3.1.179). Catalysed by 3-oxoacyl-[acyl-carrier-protein] synthase II: fabF.
  3-Oxostearoyl-[acp] <=> (3R)-3-Hydroxyoctadecanoyl-[acyl-carrier protein]. 3-Oxostearoyl-[acp] + NADPH + H+ <=> (3R)-3-Hydroxyoctadecanoyl-[acyl-carrier protein] + NADP+ (R07763, EC 1.1.1.100). Catalysed by 3-oxoacyl-[acyl-carrier protein] reductase: K3N28_07280, fabG, K3N28_20545.
  Retinol <=> Retinal. Retinol + NAD+ <=> Retinal + NADH + H+ (R02124, EC 1.1.1.1). Catalysed by alcohol dehydrogenase: K3N28_00575.
  CoA <=> Acyl-carrier protein. CoA + Apo-[acyl-carrier protein] <=> Adenosine 3',5'-bisphosphate + Acyl-carrier protein (R01625, EC 2.7.8.7). Catalysed by holo-[acyl-carrier protein] synthase: K3N28_16360.
  Acetoacetyl-CoA <=> Acetoacetate. ATP + Acetoacetate + CoA <=> AMP + Diphosphate + Acetoacetyl-CoA (R01357, EC 6.2.1.16). Catalysed by acetoacetyl-CoA synthetase: K3N28_06980.
  Acetoacetyl-CoA <=> (S)-3-Hydroxybutanoyl-CoA. (S)-3-Hydroxybutanoyl-CoA + NADP+ <=> Acetoacetyl-CoA + NADPH + H+ (R01976, EC 1.1.1.157). Catalysed by 3-hydroxybutyryl-CoA dehydrogenase: K3N28_11660.
  Propanoyl-CoA <=> Propanoyl phosphate. Propanoyl-CoA + Orthophosphate <=> Propanoyl phosphate + CoA (R00921, EC 2.3.1.8). Catalysed by phosphate acetyltransferase: pta.
  Propanoyl-CoA <=> 2-Methylacetoacetyl-CoA. Propanoyl-CoA + Acetyl-CoA <=> CoA + 2-Methylacetoacetyl-CoA (R00927, EC 2.3.1.16). Catalysed by acetyl-CoA acyltransferase: K3N28_17005, K3N28_17465.
  Propanoyl-CoA <=> Enzyme N6-(S-propyldihydrolipoyl)lysine. Propanoyl-CoA + Enzyme N6-(dihydrolipoyl)lysine <=> CoA + Enzyme N6-(S-propyldihydrolipoyl)lysine (R10998, EC 2.3.1.168). Catalysed by 2-oxoisovalerate dehydrogenase E2 component (dihydrolipoyl transacylase): K3N28_16770.
  L-Glutamate <=> L-Glutamine. L-Glutamine + H2O <=> L-Glutamate + Ammonia (R00256, EC 3.5.1.2, 6.3.5.5). Catalysed by carbamoyl-phosphate synthase large subunit: carB; carbamoyl-phosphate synthase small subunit: carA; phosphoribosylformylglycinamidine synthase subunit PurQ / glutaminase: purQ.
  L-Glutamate <=> D-Glutamate (R00260, EC 5.1.1.3). Catalysed by glutamate racemase: murI (K3N28_07485).
  2-Oxoglutarate <=> L-Glutamate. 2 L-Glutamate + NADP+ <=> L-Glutamine + 2-Oxoglutarate + NADPH + H+ (R00114, EC 1.4.1.13). Catalysed by glutamate synthase (NADPH) large chain: gltB; glutamate synthase (NADPH) small chain: K3N28_01040.
  L-Glutamate <=> (S)-1-Pyrroline-5-carboxylate. (S)-1-Pyrroline-5-carboxylate + NAD+ + 2 H2O <=> L-Glutamate + NADH + H+ (R00707, EC 1.2.1.88). Catalysed by 1-pyrroline-5-carboxylate dehydrogenase: pruA.
  2-Oxoglutarate <=> L-Glutamate. L-Glutamate + NAD+ + H2O <=> 2-Oxoglutarate + Ammonia + NADH + H+ (R00243, EC 1.4.1.2). Catalysed by glutamate dehydrogenase: K3N28_02910.
  (4R)-4-Hydroxy-2-oxoglutarate <=> L-erythro-4-Hydroxyglutamate. L-erythro-4-Hydroxyglutamate + 2-Oxoglutarate <=> (4R)-4-Hydroxy-2-oxoglutarate + L-Glutamate (R05052, EC 2.6.1.1). Catalysed by aspartate aminotransferase: K3N28_04305.
  L-erythro-4-Hydroxyglutamate <=> L-1-Pyrroline-3-hydroxy-5-carboxylate. L-1-Pyrroline-3-hydroxy-5-carboxylate + NAD+ + 2 H2O <=> L-erythro-4-Hydroxyglutamate + NADH + H+ (R04444, EC 1.2.1.88). Catalysed by 1-pyrroline-5-carboxylate dehydrogenase: pruA.
  L-erythro-4-Hydroxyglutamate <=> L-1-Pyrroline-3-hydroxy-5-carboxylate. L-1-Pyrroline-3-hydroxy-5-carboxylate + NADP+ + 2 H2O <=> L-erythro-4-Hydroxyglutamate + NADPH + H+ (R04445, EC 1.2.1.88). Catalysed by 1-pyrroline-5-carboxylate dehydrogenase: pruA.
  L-erythro-4-Hydroxyglutamate <=> L-4-Hydroxyglutamate semialdehyde. L-erythro-4-Hydroxyglutamate + NADH + H+ <=> L-4-Hydroxyglutamate semialdehyde + NAD+ + H2O (R05051, EC 1.2.1.88). Catalysed by 1-pyrroline-5-carboxylate dehydrogenase: pruA.
  Glyoxylate <=> Glycolate. Glycolate + Acceptor <=> Glyoxylate + Reduced acceptor (R00476, EC 1.1.99.14). Catalysed by glycolate dehydrogenase FAD-linked subunit: K3N28_13550.
  Glycine <=> L-Threonine. L-Threonine <=> Glycine + Acetaldehyde (R00751, EC 4.1.2.48). Catalysed by threonine aldolase: K3N28_20340.
  Acetate <=> Acetyl adenylate. ATP + Acetate <=> Diphosphate + Acetyl adenylate (R00316, EC 6.2.1.1). Catalysed by acetyl-CoA synthetase: acs.
  Acetyl adenylate <=> Acetyl-CoA. Acetyl adenylate + CoA <=> AMP + Acetyl-CoA (R00236, EC 6.2.1.1). Catalysed by acetyl-CoA synthetase: acs.
  Acetaldehyde <=> Acetate. Acetaldehyde + NAD+ + H2O <=> Acetate + NADH + H+ (R00710, EC 1.2.1.3). Catalysed by aldehyde dehydrogenase (NAD+): K3N28_06495, K3N28_16045.
  Acetyl phosphate <=> Acetate. Acetyl phosphate + H2O <=> Acetate + Orthophosphate (R00317, EC 3.6.1.7). Catalysed by acylphosphatase: K3N28_08515.
  Pyruvate <=> L-Cysteine. L-Cysteine + H2O <=> Hydrogen sulfide + Pyruvate + Ammonia (R00782, EC 4.4.1.1, 4.4.1.13, 4.4.1.28). Catalysed by cystathionine gamma-lyase: K3N28_12870; cysteine-S-conjugate beta-lyase: K3N28_18365; L-cysteine desulfidase: K3N28_06945.
  L-Cystine <=> Thiocysteine. L-Cystine + H2O <=> Pyruvate + Ammonia + Thiocysteine (R02408, EC 4.4.1.1, 4.4.1.13). Catalysed by cystathionine gamma-lyase: K3N28_12870; cysteine-S-conjugate beta-lyase: K3N28_18365.
  L-Cysteate <=> 3-Sulfopyruvate. L-Cysteate + 2-Oxoglutarate <=> 3-Sulfopyruvate + L-Glutamate (R02433, EC 2.6.1.1). Catalysed by aspartate aminotransferase: K3N28_04305.
  D-Alanine <=> D-Alanyl-D-alanine. ATP + 2 D-Alanine <=> ADP + Orthophosphate + D-Alanyl-D-alanine (R01150, EC 6.3.2.4). Catalysed by D-alanine-D-alanine ligase: K3N28_13665, K3N28_20945.
  Pyruvate <=> Mercaptopyruvate. Mercaptopyruvate + Thioredoxin <=> Hydrogen sulfide + Pyruvate + Thioredoxin disulfide (R03105, EC 2.8.1.2). Catalysed by thiosulfate/3-mercaptopyruvate sulfurtransferase: K3N28_12795, K3N28_17640.
  3-Sulfinylpyruvate <=> 3-Sulfino-L-alanine. 3-Sulfino-L-alanine + 2-Oxoglutarate <=> 3-Sulfinylpyruvate + L-Glutamate (R02619, EC 2.6.1.1). Catalysed by aspartate aminotransferase: K3N28_04305.
  L-Cysteine + [Enzyme]-cysteine <=> [Enzyme]-S-sulfanylcysteine. [Enzyme]-cysteine + L-Cysteine <=> [Enzyme]-S-sulfanylcysteine + L-Alanine (R07460, EC 2.8.1.7). Catalysed by cysteine desulfurase: K3N28_19240, K3N28_20095.
